# Cardiolipin Biosynthesis CL(a-13:0/a-21:0/i-16:0/a-17:0) (SMP0044794, PW045698)

Organism: Homo sapiens
Category: Disease

## Summary
Cardiolipin (CL) is an important component of the inner mitochondrial membrane where it constitutes about 20% of the total lipid composition. It is essential for the optimal function of numerous enzymes that are involved in mitochondrial energy metabolism. (Wikipedia) Cardiolipin biosynthesis occurs mainly in the mitochondria, but there also exists an alternative synthesis route for CDP-diacylglycerol that takes place in the endoplasmic reticulum. This second route may supplement this pathway. All membrane-localized enzymes are coloured dark green in the image. First, dihydroxyacetone phosphate (or glycerone phosphate) from glycolysis is used by the cytosolic enzyme glycerol-3-phosphate dehydrogenase [NAD(+)] to synthesize sn-glycerol 3-phosphate. Second, the mitochondrial outer membrane enzyme glycerol-3-phosphate acyltransferase esterifies an acyl-group to the sn-1 position of sn-glycerol 3-phosphate to form 1-acyl-sn-glycerol 3-phosphate (lysophosphatidic acid or LPA). Third, the enzyme 1-acyl-sn-glycerol-3-phosphate acyltransferase converts LPA into phosphatidic acid (PA or 1,2-diacyl-sn-glycerol 3-phosphate) by esterifying an acyl-group to the sn-2 position of the glycerol backbone. PA is then transferred to the inner mitochondrial membrane to continue cardiolipin synthesis. Fourth, magnesium-dependent phosphatidate cytidylyltransferase catalyzes the conversion of PA into CDP-diacylglycerol. Fifth, CDP-diacylglycerol--glycerol-3-phosphate 3-phosphatidyltransferase synthesizes phosphatidylglycerophosphate (PGP). Sixth, phosphatidylglycerophosphatase and protein-tyrosine phosphatase dephosphorylates PGP to form phosphatidylglycerol (PG). Last, cardiolipin synthase catalyzes the synthesis of cardiolipin by transferring a phosphatidyl group from a second CDP-diacylglycerol to PG. It requires a divalent metal cation cofactor. Newly synthesized cardiolipins undergo remodeling, a process carried out by the enzyme tafazzin. A mutated tafazzin gene disrupts this post-synthetic remodeling and causes Barth syndrome (BTHS), an X-linked human disease (PMID: 16973164). BTHS patients seem to lack acyl specificity and consequently, many potential cardiolipin species can exist (PMID: 16226238).

## Steps
1. NADH + Dihydroxyacetone phosphate + Hydrogen Ion => NAD + Glycerol 3-phosphate; enzyme: Glycerol-3-phosphate dehydrogenase [NAD(+)], cytoplasmic (GPD1)
2. Anteisotridecanoyl-CoA + Glycerol 3-phosphate => Coenzyme A + LPA(a-13:0/0:0); enzyme: Glycerol-3-phosphate acyltransferase 1, mitochondrial (GPAM)
3. Anteisoheneicosanoyl-CoA + LPA(a-13:0/0:0) => Coenzyme A + PA(a-13:0/a-21:0); enzyme: 1-acyl-sn-glycerol-3-phosphate acyltransferase epsilon (AGPAT5)
4. Cytidine triphosphate + PA(a-13:0/a-21:0) => CDP-DG(a-13:0/a-21:0) + Pyrophosphate; enzyme: Phosphatidate cytidylyltransferase 2 (CDS2); EC 2.7.7.41
5. CDP-DG(a-13:0/a-21:0) + Glycerol 3-phosphate => Cytidine monophosphate + PGP(a-13:0/a-21:0); enzyme: CDP-diacylglycerol--glycerol-3-phosphate 3-phosphatidyltransferase, mitochondrial (PGS1); EC 2.7.8.5
6. PGP(a-13:0/a-21:0) + Water => PG(a-13:0/a-21:0) + Phosphate; enzyme: Phosphatidylglycerophosphatase and protein-tyrosine phosphatase 1 (PTPMT1)
7. PG(a-13:0/a-21:0) + CDP-DG(i-16:0/a-17:0) => Cytidine monophosphate + CL(a-13:0/a-21:0/i-16:0/a-17:0); enzyme: Cardiolipin synthase (CRLS1)

## Linked pathways
Glycolysis via Dihydroxyacetone phosphate

## Proteins
Phosphatidate cytidylyltransferase 2 (CDS2, O95674); Cardiolipin synthase (CRLS1, Q9UJA2); CDP-diacylglycerol--glycerol-3-phosphate 3-phosphatidyltransferase, mitochondrial (PGS1, Q32NB8); Glycerol-3-phosphate acyltransferase 1, mitochondrial (GPAM, Q9HCL2); Glycerol-3-phosphate dehydrogenase [NAD(+)], cytoplasmic (GPD1, P21695); Phosphatidylglycerophosphatase and protein-tyrosine phosphatase 1 (PTPMT1, Q8WUK0); 1-acyl-sn-glycerol-3-phosphate acyltransferase epsilon (AGPAT5, Q9NUQ2)

## Metabolites
Anteisoheneicosanoyl-CoA; Anteisotridecanoyl-CoA; CDP-DG(a-13:0/a-21:0); CDP-DG(i-16:0/a-17:0); CL(a-13:0/a-21:0/i-16:0/a-17:0); Coenzyme A; Cytidine monophosphate; Cytidine triphosphate; Dihydroxyacetone phosphate; Glycerol 3-phosphate; Hydrogen Ion; LPA(a-13:0/0:0); NAD; NADH; PA(a-13:0/a-21:0); PG(a-13:0/a-21:0); PGP(a-13:0/a-21:0); Phosphate; Pyrophosphate; Water

## References
PMID 16678169, PMID 21173190, PMID 22409430, PMID 18238778, PMID 16460752, PMID 24549054, PMID 7772607, PMID 14702039, PMID 17974005